Pathway: Cationic antimicrobial peptide (CAMP) resistance - Mycobacterium tuberculosis RGTB423
KEGG pathway mti01503
Organism: Mycobacterium tuberculosis RGTB423 (Prokaryotes > Bacteria > Actinomycetota > Mycobacterium)
Derived from the reference map by orthology, which does not show that the pathway is active here.
Only part of this genome's gene assignments is listed here.
Class: Human Diseases > Drug resistance: antimicrobial

## Genes
  MRGA423_23430: N-acetylmuramoyl-L-alanine amidase [K01448; EC 3.5.1.28]
  MRGA423_24710: hydrolase [K01448; EC 3.5.1.28]
  MRGA423_00070: iron-regulated peptidyl-prolyl cis-trans isomerase A [K03767; EC 5.2.1.8]
  MRGA423_07615: putative serine protease [K04771; EC 3.4.21.107]
